Pyrimidine catabolism in Staphylococcus aureus A9781
Subsystem of AGORA2 Staphylococcus aureus A9781, a genome-scale metabolic model of Staphylococcus aureus A9781, version 2.01. It holds 10 reactions and 4 genes.

reaction | equation | compartment | EC | gene rule | PMID
DCMP Deaminase | dCMP + H2O + H+ <=> dUMP + Ammonium | cytosol | 3.5.4.12 | SAOG_RS07215 | -
5-Nucleotidase (dUMP) | dUMP + H2O => Deoxyuridine + phosphate | cytosol | 3.1.3.5, 3.1.3.89 | SAOG_RS06710 | -
5-Nucleotidase (UMP) | H2O + UMP => phosphate + Uridine | cytosol | 3.1.3.5 | SAOG_RS06710 | -
Pyrimidine-Nucleoside Phosphorylase (Uracil) | phosphate + Uridine <=> alpha-D-Ribose 1-phosphate + uracil | cytosol | 2.4.2.2, 2.4.2.3 | SAOG_RS08360 | -
pyrimidine nucleoside phosphorylase cytosine | cytosine + alpha-D-Ribose 1-phosphate <=> Cytidine + phosphate | cytosol | 2.4.2.2 | SAOG_RS08360 | -
Cytidine Deaminase | Cytidine + H2O + H+ => Ammonium + Uridine | cytosol | 3.5.4.5 | SAOG_RS07115 | -
5-Nucleotidase (dCMP) | dCMP + H2O => Deoxycytidine + phosphate | cytosol | 3.1.3.5, 3.1.3.89 | SAOG_RS06710 | -
Deoxycytidine Deaminase | Deoxycytidine + H2O + H+ => Deoxyuridine + Ammonium | cytosol | 3.5.4.5 | SAOG_RS07115 | -
5-Nucleotidase (CMP) | CMP + H2O => Cytidine + phosphate | cytosol | 3.1.3.5, 3.1.3.91 | SAOG_RS06710 | -
5-Nucleotidase (dTMP) | dTMP + H2O => phosphate + Thymidine | cytosol | 3.1.3.35, 3.1.3.5, 3.1.3.89 | SAOG_RS06710 | -